Cardiolipin Biosynthesis CL(20:4(5Z,8Z,11Z,14Z)/20:5(5Z,8Z,11Z,14Z,17Z)/18:0/18:1(9Z)) (SMP0251932)

Organism: Homo sapiens
Category: Metabolite Pathway / Metabolic

Summary:
Cardiolipin (CL) is an important component of the inner mitochondrial membrane where it constitutes about 20% of the total lipid composition. It is essential for the optimal function of numerous enzymes that are involved in mitochondrial energy metabolism (Wikipedia). Cardiolipin biosynthesis occurs mainly in the mitochondria, but there also exists an alternative synthesis route for CDP-diacylglycerol that takes place in the endoplasmic reticulum. This second route may supplement this pathway. All membrane-localized enzymes are coloured dark green in the image. First, dihydroxyacetone phosphate (or glycerone phosphate) from glycolysis is used by the cytosolic enzyme glycerol-3-phosphate dehydrogenase [NAD(+)] to synthesize sn-glycerol 3-phosphate. Second, the mitochondrial outer membrane enzyme glycerol-3-phosphate acyltransferase esterifies an acyl-group to the sn-1 position of sn-glycerol 3-phosphate to form 1-acyl-sn-glycerol 3-phosphate (lysophosphatidic acid or LPA). Third, the enzyme 1-acyl-sn-glycerol-3-phosphate acyltransferase converts LPA into phosphatidic acid (PA or 1,2-diacyl-sn-glycerol 3-phosphate) by esterifying an acyl-group to the sn-2 position of the glycerol backbone. PA is then transferred to the inner mitochondrial membrane to continue cardiolipin synthesis. Fourth, magnesium-dependent phosphatidate cytidylyltransferase catalyzes the conversion of PA into CDP-diacylglycerol. Fifth, CDP-diacylglycerol--glycerol-3-phosphate 3-phosphatidyltransferase synthesizes phosphatidylglycerophosphate (PGP). Sixth, phosphatidylglycerophosphatase and protein-tyrosine phosphatase dephosphorylates PGP to form phosphatidylglycerol (PG). Last, cardiolipin synthase catalyzes the synthesis of cardiolipin by transferring a phosphatidyl group from a second CDP-diacylglycerol to PG. It requires a divalent metal cation cofactor.

Reactions among these elements:
1. Dihydroxyacetone phosphate + NADH => Glycerol 3-phosphate + NAD; catalysed by Glycerol-3-phosphate dehydrogenase [NAD(+)], cytoplasmic (GPD1)
2. CDP-DG(20:4(5Z,8Z,11Z,14Z)/20:5(5Z,8Z,11Z,14Z,17Z)) + Glycerol 3-phosphate => PGP(20:4(5Z,8Z,11Z,14Z)/20:5(5Z,8Z,11Z,14Z,17Z)) + Cytidine monophosphate; catalysed by CDP-diacylglycerol--glycerol-3-phosphate 3-phosphatidyltransferase, mitochondrial
3. Arachidonyl-CoA + Glycerol 3-phosphate => Coenzyme A + LysoPA(20:4(5Z,8Z,11Z,14Z)/0:0); catalysed by Glycerol-3-phosphate acyltransferase (GPAM)
4. LysoPA(20:4(5Z,8Z,11Z,14Z)/0:0) + Eicosapentaenoyl-CoA => Coenzyme A + PA(20:4(5Z,8Z,11Z,14Z)/20:5(5Z,8Z,11Z,14Z,17Z)); catalysed by 1-Acyl-sn-glycerol-3-phosphate acyltransferase epsilon

Proteins:
Glycerol-3-phosphate dehydrogenase [NAD(+)], cytoplasmic (GPD1, P21695); 1-Acyl-sn-glycerol-3-phosphate acyltransferase epsilon (AGPAT5, Q9NUQ2); Phosphatidate cytidylyltransferase 2 (CDS2, O95674); CDP-diacylglycerol--glycerol-3-phosphate 3-phosphatidyltransferase, mitochondrial (PGS1, Q32NB8); Phosphatidylglycerophosphatase and protein-tyrosine phosphatase 1 (PTPMT1, Q8WUK0); Cardiolipin synthase (CRLS1, Q9UJA2); Glycerol-3-phosphate acyltransferase

Genes in the diagram:
GPAM

Metabolites:
Arachidonyl-CoA; CDP-DG(18:0/18:1(9Z)); CDP-DG(20:4(5Z,8Z,11Z,14Z)/20:5(5Z,8Z,11Z,14Z,17Z)); Coenzyme A; Cytidine monophosphate; Cytidine triphosphate; Dihydroxyacetone phosphate; Eicosapentaenoyl-CoA; Glycerol 3-phosphate; Hydrogen Ion; LysoPA(20:4(5Z,8Z,11Z,14Z)/0:0); NAD; NADH; PA(20:4(5Z,8Z,11Z,14Z)/20:5(5Z,8Z,11Z,14Z,17Z)); PG(16:0/16:0); PGP(20:4(5Z,8Z,11Z,14Z)/20:5(5Z,8Z,11Z,14Z,17Z)); Phosphate; Pyrophosphate; Water

References:
PMID 16678169, PMID 21173190, PMID 22409430, PMID 18238778, PMID 16460752, PMID 24549054, PMID 7772607, PMID 14702039, PMID 17974005